One subsystem of AGORA2 Shigella flexneri K 304, a genome-scale metabolic model of Shigella flexneri K 304, version 2.01: 10 reactions and 12 genes.

1. Alanine Racemase, EC 5.1.1.1
   L-alanine <-> D-alanine  (cytosol)
   Genes: 766149.3.1607.peg or 766149.3.4165.peg

2. D-alanine--D-alanine ligase (EC 6.3.2.4)
   2 D-alanine + ATP -> ADP + D-Alanyl-D-alanine + H+ + phosphate  (cytosol)

3. D-Amino acid dehydrogenase, EC 1.4.99.1
   D-alanine + FAD + H2O -> FADH2 + Ammonium + Pyruvate  (cytosol)
   Genes: SFK304_RS07890

4. Argininosuccinate Lyase, EC 4.3.2.1
   N(omega)-(L-Arginino)succinate <-> L-arginine + Fumarate  (cytosol)
   Genes: 766149.3.1567_25.peg or 766149.3.4286_26.peg

5. Argininosuccinate Synthase, EC 6.3.4.5
   L-aspartate + ATP + L-citrulline -> AMP + N(omega)-(L-Arginino)succinate + H+ + Diphosphate  (cytosol)
   Genes: 766149.3.3970_23.peg

6. Asparagine Synthase (Glutamine-Hydrolysing), EC 6.3.5.4
   L-aspartate + ATP + L-glutamine + H2O -> AMP + L-asparagine + L-glutamate + H+ + Diphosphate  (cytosol)
   Genes: 766149.3.806_11.peg

7. L-Asparagine Amidohydrolase / Cyanoamino Acid Metabolism / Nitrogen Metabolism Ec:3.5.1.1 Ec:3.5.1.38
   L-asparagine + H2O -> L-aspartate + Ammonium  (cytosol)
   Genes: 766149.3.2016_16.peg or 766149.3.3713_15.peg

8. asparagine synthetase, EC 6.3.1.1
   L-aspartate + ATP + Ammonium -> AMP + L-asparagine + H+ + Diphosphate  (cytosol)
   Genes: 766149.3.4517.peg

9. L-aspartase, EC 4.3.1.1
   L-aspartate -> Fumarate + Ammonium  (cytosol)
   Genes: SFK304_RS25855

10. Aspartate Transaminase, EC 2.6.1.1
   2-Oxoglutarate + L-aspartate <-> L-glutamate + Oxaloacetate  (cytosol)
   Genes: 766149.3.1221.peg

Subsystem: Alanine and aspartate metabolism